Exchange and demand reactions in Streptococcus gordonii str Challis substr CH1
Subsystem of EMBL GEMs Streptococcus gordonii str Challis substr CH1, a genome-scale metabolic model of Streptococcus gordonii str Challis substr CH1. It holds 128 reactions.

Boundary reactions, extracellular space, both ways: D-Glucose; H2O; 1,4-alpha-D-glucan; Meso-2,6-Diaminoheptanedioate; H+; Bicarbonate; 2-Phosphoglycolate; L-Leucine; 3'-AMP; 4-Hydroxybenzoate; L-Alanine; Chloride; 5-Dehydro-D-gluconate; L-Arabinose; L Arabinitol; Acetaldehyde; Acetate; Choline; N-Acetylneuraminate; Phosphate; Riboflavin; Ammonium; Adenine; D-Alanyl-D-alanine; L-Cysteine; D-Alanine; L-Glutamine; L-Serine; L-Threonine; L-Arginine; Cys-Gly; Maltose; Maltotriose; D Arabinose; Fe3+; L-Lysine; Ornithine; L-Aspartate; Potassium; L-Proline; Cellobiose; Methanol; Alpha Methyl D glucoside; Beta Methylglucoside; R R 2 3 Butanediol; Butanesulfonate; Benzoate; Calcium; Cellulose (n=6 repeating units); Chorismate; Magnesium; Mn2+; Co2+; Zinc; Succinate; Formate; CO2; Coenzyme A; L-Carnitine; Cu2+; O2; L-Cystathionine; L-Glutamate; Diacetyl; Dimethyl sulfide; Dimethyl sulfoxide; Fe2+; Enterochelin; Fe-enterobactin; D-Fructose; Sn-Glycero-3-phosphoethanolamine; D-Glucosamine; Reduced glutathione; D-Gluconate; Glycerol 3-phosphate; Glycine betaine; Glycolate; Glycerol; Oxidized glutathione; Hydrogen peroxide; Guanine; Hydrogen sulfide; 4-Hydroxyphenylacetate; Hypoxanthine; Indole 3 acetaldehyde; L-Isoleucine; Lactose; D-Mannose 1-phosphate; Two linked disacharide pentapeptide murein units (uncrosslinked, middle of chain); Two disacharide linked murein units, pentapeptide crosslinked tetrapeptide (A2pm->D-ala) (middle of chain); Two disacharide linked murein units, pentapeptide corsslinked tripeptide (A2pm->A2pm) (middle of chain); Three linked disacharide pentapeptide murein units (uncrosslinked, middle of chain); Three disacharide linked murein units (pentapeptide crosslinked tetrapeptide (A2pm->D-ala) tetrapeptide corsslinked tetrapeptide (A2pm->D-ala)) (middle of chain); Two disacharide linked murein units, tetrapeptide corsslinked tetrapeptide (A2pm->D-ala) (middle of chain); Three disacharide linked murein units (tetrapeptide crosslinked tetrapeptide (A2pm->D-ala) & tetrapeptide corsslinked tetrapeptide (A2pm->D-ala)) (middle of chain); Two linked disacharide pentapeptide and tetrapeptide murein units (uncrosslinked, middle of chain); Two linked disacharide tetrapeptide murein units (uncrosslinked, middle of chain); Two linked disacharide tetrapeptide and tripeptide murein units (uncrosslinked, middle of chain); Two linked disacharide pentapeptide and tripeptide murein units (uncrosslinked, middle of chain); Melibiose; L-Methionine; Undecaprenyl-diphospho-N-acetylmuramoyl-(N-acetylglucosamine)-L-ala-D-glu-meso-2,6-diaminopimeloyl-D-ala-D-ala; Undecaprenyl diphosphate; NMN; Nitrite; Nitrate; Undecaprenyl diphosphate galactose-rhamnose-mannose-abequose-acetyl; Phthiocerol dimycocerosate A (Mtb); (R)-Pantothenate; O-Phospho-L-serine; Putrescine; Pullulan (n=1200 repeat units, alpha-1,4 and alph-1,6 bounds); Sulfate; Urate; L-Valine; Raffinose; Ribitol; Spermidine; Sulfur; Sucrose; Thiamin; Trehalose; Undecaprenyl phosphate; Uracil; Xanthine.
Boundary reactions, cytosol, leaves the system: 5'-deoxyribose; 4-hydroxy-5-methyl-3(2H)-furanone; Lipoate (protein bound).